Arginine and proline metabolism in an organism or community that the file does not name
Subsystem of NL_bin_10_pep (JianfengLiu1/Biohydrogen_GEMs_iMeta), a genome-scale metabolic model of an organism or community that the file does not name. It holds 12 reactions and 5 genes.
The model file names no subsystems; reactions are grouped by the subsystem or pathway that their identifiers have in BiGG, VMH, KEGG or MetaCyc, so a group may be only a fragment of its pathway.

- H2O + L-Prolinylglycine -> Glycine + L-Proline in the cytosol. Aminopeptidase (pro-gly), encoded by NL_bin_10_GM000754.
- L-Proline <-> D-Proline + H+ in the cytosol. PROR, encoded by NL_bin_10_GM001048.
- 2-Oxoglutarate + Putrescine -> 4-Aminobutanal + L-Glutamate in the cytosol. Putrescine Transaminase (EC 2.6.1.29, 2.6.1.82), encoded by NL_bin_10_GM001700.
- 4-Aminobutanal + H2O + Nicotinamide adenine dinucleotide -> 4-Aminobutanoate + 2 H+ + Nicotinamide adenine dinucleotide - reduced in the cytosol. Aminobutyraldehyde dehydrogenase (EC 1.2.1.-, 1.2.1.19, 1.2.1.3), no gene assigned.
- 2-Oxoglutarate + Ornithine <-> L-Glutamate 5-semialdehyde + L-Glutamate in the cytosol. Ornithine transaminase (EC 2.6.1.13), encoded by NL_bin_10_GM001700.
- L-Glutamate 5-semialdehyde -> 1-Pyrroline-5-carboxylate + H2O + H+ in the cytosol. L-glutamate 5-semialdehyde dehydratase (spontaneous), spontaneous (no gene).
- 1-Pyrroline-5-carboxylate + 2 H2O + Nicotinamide adenine dinucleotide -> L-Glutamate + H+ + Nicotinamide adenine dinucleotide - reduced in the cytosol. 1-pyrroline-5-carboxylate dehydrogenase (EC 1.2.1.88, 1.5.1.12), encoded by NL_bin_10_GM001525.
- ATP + L-Glutamate -> ADP + L-Glutamate 5-phosphate in the cytosol. Glutamate 5-kinase (EC 2.7.2.11), no gene assigned.
- L-Glutamate 5-phosphate + H+ + Nicotinamide adenine dinucleotide phosphate - reduced -> L-Glutamate 5-semialdehyde + Nicotinamide adenine dinucleotide phosphate + Phosphate in the cytosol. Glutamate-5-semialdehyde dehydrogenase (EC 1.2.1.41), no gene assigned.
- N(omega)-(L-Arginino)succinate <-> L-Arginine + Fumarate in the cytosol. Argininosuccinate lyase (EC 4.3.2.1), no gene assigned.
- L-Arginine + H2O -> L-Citrulline + Ammonium in the cytosol. Arginine deiminase (EC 3.5.3.6), encoded by NL_bin_10_GM001340.
- L-Citrulline + H+ + Phosphate -> Carbamoyl phosphate + Ornithine in the cytosol. Ornithine carbamoyltransferase  catabolic, no gene assigned.

Genes: NL_bin_10_GM000754, NL_bin_10_GM001340, NL_bin_10_GM001700, NL_bin_10_GM001525, NL_bin_10_GM001048